One subsystem of AGORA2 Streptococcus mutans TCI 219, a genome-scale metabolic model of Streptococcus mutans TCI 219, version 2.01: 4 reactions and 9 genes.

reaction | equation | compartment | EC | gene rule | PMID
Oxaloacetate Decarboxylase | proton + Oxaloacetate => Carbon dioxide + Pyruvate | cytosol | 1.1.1.38, 1.1.1.40, 4.1.1.-, 4.1.1.3 | KA5_RS0104460 or KA5_RS0104425 or KA5_RS0104430 or (WP_002277988.1 or KA5_RS0104035) | -
ATP:(R)-Glycerate 3-Phosphotransferase Ec:2.7.1.31 | ATP + D-glycerate => 3-Phospho-D-glycerate + ADP + proton | cytosol | 2.7.1.31 | (KA5_RS0105505 or WP_019316966.1) or KA5_RS0104115 | -
Isocitrate:NADP+ Oxidoreductase (Decarboxylating) Ec:1.1.1.42 | Isocitrate + Nicotinamide adenine dinucleotide phosphate <=> oxalatosuccinate(3-) + proton + Nicotinamide adenine dinucleotide phosphate - reduced | cytosol | 1.1.1.42 | KA5_RS0102940 | -
Oxalosuccinate:NADP+ Oxidoreductase (Decarboxylating) Ec:1.1.1.42 | oxalatosuccinate(3-) + proton => 2-Oxoglutarate + Carbon dioxide | cytosol | 1.1.1.42 | KA5_RS0102940 | -

Subsystem: Unassigned